357244.4 (emmamglass/PATHGENN): Purine metabolism
Organism: Orientia tsutsugamushi str. Boryong
36 reactions and 41 genes.
The model file names no subsystems; reactions are grouped by the subsystem or pathway that their identifiers have in BiGG, VMH, KEGG or MetaCyc, so a group may be only a fragment of its pathway.
Gene identifiers with a prefix, such as tmo:TMO_0687, appear to be sequence matches in KEGG and can belong to other species.

reaction | equation | compartment | EC | gene rule | PMID
Sulfate Adenylyltransferase | PPi + APS -> ATP + Sulfate | cytosol | 2.7.7.4 | tmo:TMO_0687 or gfe:Gferi_06085 or rter:IDM49_05390 or cad:Curi_c25190 | -
Adenylylsulfate Kinase | ATP + APS <-> 3-phosphoadenylylsulfate + ADP + H+ | cytosol | 2.7.1.25 | tmo:TMO_0687 or gfe:Gferi_06085 or cad:Curi_c25190 | -
Adenylate Cyclase, Nucleus | ATP -> cAMP + PPi + H+ | cytosol | 4.6.1.1 | rua:D1823_00010 or lep:Lepto7376_4199 or bof:FQV39_14950 or ter:Tery_3412 | -
Guanylate Cyclase, Nucleus | GTP -> cGMP + PPi + H+ | cytosol | 4.6.1.1, 4.6.1.2 | rua:D1823_00010 or lep:Lepto7376_4199 or bof:FQV39_14950 or ter:Tery_3412 | -
3.6.4.9-RXN | H2O + ATP -> ADP + Phosphate + H+ | cytosol | 3.6.1.15, 3.6.1.3, 3.6.1.5 | saci:Sinac_7086 | -
Guanine Deaminase | Guanine + H2O + H+ -> XAN + NH3 | cytosol | 3.5.4.3 | rru:Rru_A0650 | -
2'-Deoxyguanosine 5'-diphosphate:oxidized-thioredoxin | GDP + trdrd <-> dGDP + H2O + trdox | cytosol | 1.17.4.1 | ots:OTBS_0026 or ots:OTBS_0027 | -
Dgdp Phosphotransferase | ATP + dGDP <-> ADP + dGTP | cytosol | 2.7.4.6 | ots:OTBS_1862 | -
2'-Deoxyguanosine 5'-triphosphate diphosphohydrolase | dGTP + H2O -> dGMP + PPi + 2 H+ | cytosol | 3.6.1.-, 3.6.1.19 | cst:CLOST_0588 | -
Dgmp Phosphotransferase | ATP + H+ + dGMP <-> ADP + dGDP | cytosol | 2.7.4.12, 2.7.4.8 | ots:OTBS_0788 | -
2'-Deoxyguanosine 5'-monophosphate phosphohydrolase | H2O + dGMP -> Deoxyguanosine + Phosphate | cytosol | 3.1.3.5 | hip:CGSHiEE_04680 | -
2'-Deoxyadenosine 5'-diphosphate:oxidized-thioredoxin | ADP + trdrd <-> dADP + H2O + trdox | cytosol | 1.17.4.1 | ots:OTBS_0026 or ots:OTBS_0027 | -
Dadp Phosphotransferase | ATP + dADP <-> dATP + ADP | cytosol | 2.7.4.6 | ots:OTBS_1862 | -
Atp:Damp Phosphotransferase | dAMP + ATP + H+ <-> ADP + dADP | cytosol | 2.7.4.11, 2.7.4.3 | ots:OTBS_0356 | -
Gtp Diphosphokinase | ATP + GTP <-> Guanosine 5'-triphosphate,3'-diphosphate + AMP + 2 H+ | cytosol | 2.7.6.5 | ots:OTBS_0919 or ptc:phytr_1900 | -
Guanosine-5'-Triphosphate,3'-Diphosphate Pyrophosphatase | H2O + Guanosine 5'-triphosphate,3'-diphosphate -> Phosphate + H+ + Guanosine 3',5'-bis(diphosphate) | cytosol | 3.6.1.11, 3.6.1.40 | ots:OTBS_0465 | -
Guanosine-3',5'-bis(diphosphate) 3'-pyrophosphohydrolase | Guanosine 3',5'-bis(diphosphate) + H2O -> GDP + PPi | cytosol | 3.1.7.2 | ots:OTBS_0475 or ots:OTBS_1936 or ots:OTBS_0962 or ots:OTBS_1074 or ots:OTBS_1659 or ots:OTBS_0919 or ott:OTT_1649 or ots:OTBS_1974 or ots:OTBS_0613 or ptc:phytr_1900 or ots:OTBS_0040 or ots:OTBS_0089 or ott:OTT_1762 or ott:OTT_1221 or ots:OTBS_0820 or ott:OTT_0882 or ots:OTBS_0800 or ots:OTBS_1745 or ots:OTBS_1592 or ots:OTBS_2085 or ots:OTBS_0729 | -
XTP pyrophosphohydrolase | XTP + H2O -> XMP + PPi + 2 H+ | cytosol | 3.6.1.-, 3.6.1.19, 3.6.1.66 | cst:CLOST_0588 | -
Xanthosine 5'-Phosphate Phosphohydrolase | H2O + XMP -> Xanthosine + Phosphate | cytosol | 3.1.3.5 | hip:CGSHiEE_04680 | -
GTP diphosphohydrolase (diphosphate-forming) | H2O + GTP -> GMP + PPi + 2 H+ | cytosol | 3.6.1.19, 3.6.1.8 | cst:CLOST_0588 | -
Guanylate Kinase | ATP + H+ + GMP <-> ADP + GDP | cytosol | 2.7.4.8 | ots:OTBS_0788 | -
5'-AMP nucleotidase | H2O + GMP <-> Guanosine + Phosphate | cytosol | 3.1.3.5 | hip:CGSHiEE_04680 | -
APS:ATP adenylyltransferase | ATP + APS -> AppppA + Sulfate + H+ | cytosol | 2.7.7.53 | cef:CE0265 | -
ADP:ATP adenylyltransferase | ATP + ADP -> Phosphate + H+ + AppppA | cytosol | 2.7.7.53 | cef:CE0265 | -
ATP:IDP phosphotransferase | IDP + ATP <-> ADP + ITP | cytosol | 2.7.4.6 | ots:OTBS_1862 | -
Inosine 5'-triphosphate pyrophosphohydrolase | ITP + H2O -> IMP + PPi + 2 H+ | cytosol | 3.6.1.-, 3.6.1.19, 3.6.1.8 | cst:CLOST_0588 | -
5'-AMP nucleotidase | H2O + IMP <-> Inosine + Phosphate | cytosol | 3.1.3.5, 3.1.3.99 | hip:CGSHiEE_04680 | -
ATP:ADP phosphatransferase | -> | several | - | ots:OTBS_1862 | - Closed in the default model.
Gdp Phosphotransferase | ATP + GDP <-> ADP + GTP | cytosol | 2.7.4.6 | ots:OTBS_1862 | -
Atp:Didp Phosphotransferase | dIDP + ATP <-> dITP + ADP | cytosol | 2.7.4.6 | ots:OTBS_1862 | -
2'-Deoxyinosine-5'-triphosphate pyrophosphohydrolase | dITP + H2O -> dIMP + PPi + 2 H+ | cytosol | 3.6.1.-, 3.6.1.19 | cst:CLOST_0588 | -
Phosphoribosylaminoimidazole-Succinocarboxamide Synthetase | 5'-Phosphoribosyl-4-carboxy-5-aminoimidazole + ATP + L-Aspartate -> SAICAR + ADP + Phosphate + 2 H+ | cytosol | 6.3.2.6 | ots:OTBS_0388 | -
Adenylokinase | ATP + AMP + H+ <-> 2 ADP | cytosol | 2.7.4.3 | ots:OTBS_0356 | -
5'-Nucleotidase | H2O + AMP -> Adenosine + Phosphate | cytosol | 3.1.3.5 | hip:CGSHiEE_04680 | -
2'-Deoxyadenosine 5'-monophosphate phosphohydrolase | H2O + dAMP -> Deoxyadenosine + Phosphate | cytosol | 3.1.3.5 | hip:CGSHiEE_04680 | -
ATP:deoxyadenosine 5'-phosphotransferase | ATP + Deoxyadenosine <-> ADP + H+ + dAMP | cytosol | 2.7.1.76 | - | -